One subsystem of AGORA2 Escherichia coli KTE47, a genome-scale metabolic model of Escherichia coli KTE47, version 2.01: 5 reactions and 3 genes.

- CMP-N-acetyl-beta-neuraminate(2-) + ganglioside GM1 <=> CMP + GD1b + H+ in the cytosol. GD1b synthase, encoded by WP_000347214.1 or A1S3_RS18675.
- N-Acetyl-D-galactosaminyl-1,4-beta-N-acetylneuraminyl-2,3-alpha-D- galactosyl-1,4-beta-D-glucosylceramide + CMP-N-acetyl-beta-neuraminate(2-) <=> CMP + GD2 + H+ in the cytosol. GD2 synthase, encoded by A1S3_RS18675 or WP_000347214.1.
- CMP-N-acetyl-beta-neuraminate(2-) + GT1a <=> CMP + GQ1 + H+ in the cytosol. GQ1 synthase, encoded by A1S3_RS18675 or WP_000347214.1.
- CMP-N-acetyl-beta-neuraminate(2-) + N-acetylneuraminosyl-D-galactosyl-N-acetyl-D-galactosaminyl-(N-acetylneuraminosyl)-D-galactosyl-D-glucosylceramide dianion <=> CMP + GT1b + H+ in the cytosol. GT1b synthase, encoded by A1S3_RS18675 or WP_000347214.1.
- GT1b + H2O => N-acetylneuraminate + GD1b in the cytosol. Sialidase, Cytosol (Neu2), encoded by WP_000871488.1.

Genes: WP_000347214.1, A1S3_RS18675, WP_000871488.1

Subsystem: O-glycan degradation